A KEGG organism pathway
Organism: Brachyspira pilosicoli 95/1000 (Prokaryotes > Bacteria > Spirochaetota > Brachyspira)
Derived from the reference map by orthology, which does not show that the pathway is active here.

Reactions
- L-Leucine <=> 4-Methyl-2-oxopentanoate. L-Leucine + H2O + NAD+ <=> 4-Methyl-2-oxopentanoate + Ammonia + NADH + H+ (R01088, EC 1.4.1.9). Catalysed by leucine dehydrogenase: BP951000_1669.
- (S)-2-Methylbutanoyl-CoA => 2-Methylbut-2-enoyl-CoA. (S)-2-Methylbutanoyl-CoA + Acceptor <=> 2-Methylbut-2-enoyl-CoA + Reduced acceptor (R03172, EC 1.3.8.1). Catalysed by butyryl-CoA dehydrogenase: acaD (BP951000_1040).
- Acetyl-CoA <=> Acetoacetyl-CoA. 2 Acetyl-CoA <=> CoA + Acetoacetyl-CoA (R00238, EC 2.3.1.9). Catalysed by acetyl-CoA C-acetyltransferase: BP951000_0637, BP951000_0709, yqi (BP951000_1542).
- 2-Methylpropanoyl-CoA => 2-Methylprop-2-enoyl-CoA. 2-Methylpropanoyl-CoA + Acceptor <=> 2-Methylprop-2-enoyl-CoA + Reduced acceptor (R02661, EC 1.3.8.1). Catalysed by butyryl-CoA dehydrogenase: acaD.
- (S)-Methylmalonate semialdehyde => Methylmalonate. (S)-Methylmalonate semialdehyde + NAD+ + H2O <=> Methylmalonate + NADH + H+ (R03869, EC 1.2.1.3). Catalysed by aldehyde dehydrogenase (NAD+): ywdH (BP951000_2213).
- L-Valine <=> 3-Methyl-2-oxobutanoic acid. L-Valine + H2O + NAD+ <=> 3-Methyl-2-oxobutanoic acid + Ammonia + NADH + H+ (R01434, EC 1.4.1.9). Catalysed by leucine dehydrogenase: BP951000_1669.

The pathway described above: Valine, leucine and isoleucine degradation - Brachyspira pilosicoli 95/1000
KEGG pathway bpo00280
Class: Metabolism > Amino acid metabolism
